beta-Alanine metabolism in Helicobacter bizzozeronii (strain CIII-1)
Subsystem of Path2Models BMID000000141077, a genome-scale metabolic model of Helicobacter bizzozeronii (strain CIII-1). It holds 5 reactions and 5 genes.
The model assigns no subsystems; reactions are grouped by the KEGG pathway of their KEGG reaction, so a group may be only a fragment of its pathway. Arrows are two-way because the pipeline did not curate directions.

- H(+) + 5'-S-methyl-5'-thioadenosine + spermine(4+) <=> spermidine(3+) + S-adenosylmethioninaminium in the intracellular. S-adenosylmethioninamine:spermidine 3-aminopropyltransferase (EC 2.5.1.16, 2.5.1.22), encoded by HBZC1_08070.
- 3-oxopropanoate + L-glutamate <=> beta-alanine zwitterion + 2-oxoglutarate in the intracellular. beta-alanine:2-oxoglutarate aminotransferase (EC 2.6.1.19, 2.6.1.55), encoded by HBZC1_12340.
- H(+) + diphosphate(3-) + AMP + (R)-pantothenate <=> beta-alanine zwitterion + ATP + (R)-pantoate in the intracellular. (R)-Pantoate:beta-alanine ligase (AMP-forming) (EC 6.3.2.1), encoded by HBZC1_07240.
- H(+) + L-aspartate(1-) <=> CO(2) + beta-alanine zwitterion in the intracellular. L-aspartate 1-carboxy-lyase (beta-alanine-forming) (EC 4.1.1.11, 4.1.1.15), encoded by HBZC1_04360 or HBZC1_05280.
- 3-oxopropanoate + L-alanine zwitterion <=> beta-alanine zwitterion + pyruvate in the intracellular. L-Alanine:3-oxopropanoate aminotransferase (EC 2.6.1.18), encoded by HBZC1_12340.